# Nitrogen cycle - Chromobacterium sp. ATCC 53434
KEGG pathway chro01310
Organism: Chromobacterium sp. ATCC 53434 (Prokaryotes > Bacteria > Betaproteobacteria > Chromobacterium)
Genes are placed on KEGG's reference pathway by orthology. The organism may not use every step.
Class: Pathway map

Assimilatory nitrate reduction, nitrate => ammonia (module M00531, complete in this genome):
Step 1: Nitrate => Nitrite. Nitrite + Acceptor + H2O <=> Nitrate + Reduced acceptor (R00798, EC 1.7.99.-). Catalysed by nitrate reductase / nitrite oxidoreductase, alpha subunit: CXB49_09165; nitrate reductase / nitrite oxidoreductase, beta subunit: narH (CXB49_09170); assimilatory nitrate reductase catalytic subunit: CXB49_11020; nitrate reductase gamma subunit: narI (CXB49_09180).
Step 2: Nitrite => Ammonia. Ammonia + 3 NAD+ + 2 H2O <=> Nitrite + 3 NADH + 3 H+ (R00787, EC 1.7.1.4). Catalysed by nitrite reductase [NAD(P)H] small subunit: nirD (CXB49_11025); nitrite reductase [NAD(P)H] large subunit: CXB49_11030. Alternatively: Ammonia + 3 NADP+ + 2 H2O <=> Nitrite + 3 NADPH + 3 H+ (R00789, EC 1.7.1.4). Catalysed by nitrite reductase [NAD(P)H] small subunit: nirD; nitrite reductase [NAD(P)H] large subunit: CXB49_11030.

Further reactions:
  Nitric oxide => Nitrous oxide. 2 Nitric oxide + 2 Ferrocytochrome c + 2 H+ <=> Nitrous oxide + 2 Ferricytochrome c + H2O (R00294, EC 1.7.2.5). Catalysed by nitric oxide reductase subunit B: CXB49_04075.
  Nitrate => Nitrite. Nitrate + Hydroquinone <=> Nitrite + Quinone + H2O (R09497, EC 1.7.5.1). Catalysed by nitrate reductase / nitrite oxidoreductase, alpha subunit: CXB49_09165; nitrate reductase / nitrite oxidoreductase, beta subunit: narH; nitrate reductase gamma subunit: narI.

Modules complete in this genome:
  Assimilatory nitrate reduction, nitrate => ammonia (M00531)
